Starch and sucrose metabolism - Xylella fastidiosa subsp. sandyi Ann-1
KEGG pathway xfs00500
Organism: Xylella fastidiosa subsp. sandyi Ann-1 (Prokaryotes > Bacteria > other Gammaproteobacteria > Xylella)
Projected from a reference pathway through KEGG orthologs, so not all of it need apply to this organism.
Class: Metabolism > Carbohydrate metabolism

Reactions
* D-Glucose 1-phosphate => UDP-glucose. UTP + D-Glucose 1-phosphate <=> Diphosphate + UDP-glucose (R00289, EC 2.7.7.9). Catalysed by UTP--glucose-1-phosphate uridylyltransferase: D934_11335.
* D-Glucose 1-phosphate <=> D-Glucose 6-phosphate (R08639, EC 5.4.2.2). Catalysed by phosphomannomutase / phosphoglucomutase: D934_01580, D934_02080.
* D-Glucose => D-Glucose 6-phosphate. ATP + D-Glucose <=> ADP + D-Glucose 6-phosphate (R00299, EC 2.7.1.2). Catalysed by glucokinase: D934_02805, D934_04935.
* D-Glucose 6-phosphate <=> D-Fructose 6-phosphate (R00771, EC 5.3.1.9). Catalysed by glucose-6-phosphate isomerase: D934_01950.
* Cellobiose => D-Glucose. Cellobiose + H2O <=> 2 D-Glucose (R00306, EC 3.2.1.21). Catalysed by beta-glucosidase: D934_08170, D934_12990.
* Cellulose => Cellodextrin. Cellulose + H2O <=> Cellulose + Cellodextrin (R11307, EC 3.2.1.4). Catalysed by endoglucanase: D934_00505, D934_13100.
* Cellodextrin => Cellobiose + D-Glucose. Cellodextrin + (n-2) H2O <=> (n-2) D-Glucose + Cellobiose (R02887, EC 3.2.1.21). Catalysed by beta-glucosidase: D934_08170, D934_12990.
* Cellodextrin <=> Cellobiose (R11308, EC 3.2.1.4). Catalysed by endoglucanase: D934_00505, D934_13100.
* D-Fructose => D-Fructose 6-phosphate. ATP + D-Fructose <=> ADP + D-Fructose 6-phosphate (R00760, EC 2.7.1.4). Catalysed by fructokinase: D934_06825.
* beta-D-Glucoside => D-Glucose. beta-D-Glucoside + H2O <=> D-Glucose + ROH (R03527, EC 3.2.1.21). Catalysed by beta-glucosidase: D934_08170, D934_12990.
